A KEGG organism pathway
Organism: Aequorivita sublithincola (Prokaryotes > Bacteria > Bacteroidota > Aequorivita)
Derived from the reference map by orthology, which does not show that the pathway is active here.

## Reaction sequence 1
1. Acetyl-[acyl-carrier protein] + Malonyl-[acyl-carrier protein] => Acetoacetyl-[acp]. Acetyl-[acyl-carrier protein] + Malonyl-[acyl-carrier protein] <=> Acetoacetyl-[acp] + CO2 + Acyl-carrier protein (R04355, EC 2.3.1.179, 2.3.1.41). Catalysed by 3-oxoacyl-[acyl-carrier-protein] synthase I: Aeqsu_0924, Aeqsu_0936, Aeqsu_2709; 3-oxoacyl-[acyl-carrier-protein] synthase II: Aeqsu_0920, Aeqsu_1078.
2. Acetoacetyl-[acp] => (3R)-3-Hydroxybutanoyl-[acyl-carrier protein]. (3R)-3-Hydroxybutanoyl-[acyl-carrier protein] + NADP+ <=> Acetoacetyl-[acp] + NADPH + H+ (R04533, EC 1.1.1.100). Catalysed by 3-oxoacyl-[acyl-carrier protein] reductase: Aeqsu_0033, Aeqsu_0474, Aeqsu_0937, Aeqsu_2655.
3. (3R)-3-Hydroxybutanoyl-[acyl-carrier protein] => But-2-enoyl-[acyl-carrier protein]. (3R)-3-Hydroxybutanoyl-[acyl-carrier protein] <=> But-2-enoyl-[acyl-carrier protein] + H2O (R04428, EC 4.2.1.59). Catalysed by 3-hydroxyacyl-[acyl-carrier-protein] dehydratase: Aeqsu_0915, Aeqsu_0931, Aeqsu_2710; UDP-3-O-[3-hydroxymyristoyl] N-acetylglucosamine deacetylase / 3-hydroxyacyl-[acyl-carrier-protein] dehydratase: Aeqsu_2649.
4. But-2-enoyl-[acyl-carrier protein] => Butyryl-[acp]. Butyryl-[acp] + NAD+ <=> But-2-enoyl-[acyl-carrier protein] + NADH + H+ (R04429, EC 1.3.1.9). Catalysed by enoyl-[acyl-carrier protein] reductase I: Aeqsu_3227; enoyl-[acyl-carrier protein] reductase II: Aeqsu_0051. Alternatively: Butyryl-[acp] + NADP+ <=> But-2-enoyl-[acyl-carrier protein] + NADPH + H+ (R04430, EC 1.3.1.10, 1.3.1.104). Catalysed by enoyl-[acyl-carrier protein] reductase I: Aeqsu_3227; enoyl-[acyl-carrier protein] reductase III: Aeqsu_2711.
5. Butyryl-[acp] + Malonyl-[acyl-carrier protein] => 3-Oxohexanoyl-[acp]. Butyryl-[acp] + Malonyl-[acyl-carrier protein] <=> 3-Oxohexanoyl-[acp] + CO2 + Acyl-carrier protein (R04952, EC 2.3.1.179, 2.3.1.41). Catalysed by 3-oxoacyl-[acyl-carrier-protein] synthase I: Aeqsu_0924, Aeqsu_0936, Aeqsu_2709; 3-oxoacyl-[acyl-carrier-protein] synthase II: Aeqsu_0920, Aeqsu_1078.
6. 3-Oxohexanoyl-[acp] => (3R)-3-Hydroxyhexanoyl-[acyl-carrier protein]. (3R)-3-Hydroxyhexanoyl-[acyl-carrier protein] + NADP+ <=> 3-Oxohexanoyl-[acp] + NADPH + H+ (R04953, EC 1.1.1.100). Catalysed by 3-oxoacyl-[acyl-carrier protein] reductase: Aeqsu_0033, Aeqsu_0474, Aeqsu_0937, Aeqsu_2655.
7. (3R)-3-Hydroxyhexanoyl-[acyl-carrier protein] => trans-Hex-2-enoyl-[acp]. (3R)-3-Hydroxyhexanoyl-[acyl-carrier protein] <=> trans-Hex-2-enoyl-[acp] + H2O (R04954, EC 4.2.1.59). Catalysed by 3-hydroxyacyl-[acyl-carrier-protein] dehydratase: Aeqsu_0915, Aeqsu_0931, Aeqsu_2710; UDP-3-O-[3-hydroxymyristoyl] N-acetylglucosamine deacetylase / 3-hydroxyacyl-[acyl-carrier-protein] dehydratase: Aeqsu_2649.
8. trans-Hex-2-enoyl-[acp] => Hexanoyl-[acp]. Hexanoyl-[acp] + NAD+ <=> trans-Hex-2-enoyl-[acp] + NADH + H+ (R04955, EC 1.3.1.9). Catalysed by enoyl-[acyl-carrier protein] reductase I: Aeqsu_3227; enoyl-[acyl-carrier protein] reductase II: Aeqsu_0051. Alternatively: Hexanoyl-[acp] + NADP+ <=> trans-Hex-2-enoyl-[acp] + NADPH + H+ (R04956, EC 1.3.1.10, 1.3.1.104). Catalysed by enoyl-[acyl-carrier protein] reductase I: Aeqsu_3227; enoyl-[acyl-carrier protein] reductase III: Aeqsu_2711.
9. Hexanoyl-[acp] + Malonyl-[acyl-carrier protein] => 3-Oxooctanoyl-[acp]. Hexanoyl-[acp] + Malonyl-[acyl-carrier protein] <=> 3-Oxooctanoyl-[acp] + CO2 + Acyl-carrier protein (R04957, EC 2.3.1.179, 2.3.1.41). Catalysed by 3-oxoacyl-[acyl-carrier-protein] synthase I: Aeqsu_0924, Aeqsu_0936, Aeqsu_2709; 3-oxoacyl-[acyl-carrier-protein] synthase II: Aeqsu_0920, Aeqsu_1078.
10. 3-Oxooctanoyl-[acp] => (3R)-3-Hydroxyoctanoyl-[acyl-carrier protein]. (3R)-3-Hydroxyoctanoyl-[acyl-carrier protein] + NADP+ <=> 3-Oxooctanoyl-[acp] + NADPH + H+ (R04536, EC 1.1.1.100). Catalysed by 3-oxoacyl-[acyl-carrier protein] reductase: Aeqsu_0033, Aeqsu_0474, Aeqsu_0937, Aeqsu_2655.
11. (3R)-3-Hydroxyoctanoyl-[acyl-carrier protein] => trans-Oct-2-enoyl-[acp]. (3R)-3-Hydroxyoctanoyl-[acyl-carrier protein] <=> trans-Oct-2-enoyl-[acp] + H2O (R04537, EC 4.2.1.59). Catalysed by 3-hydroxyacyl-[acyl-carrier-protein] dehydratase: Aeqsu_0915, Aeqsu_0931, Aeqsu_2710; UDP-3-O-[3-hydroxymyristoyl] N-acetylglucosamine deacetylase / 3-hydroxyacyl-[acyl-carrier-protein] dehydratase: Aeqsu_2649.
12. trans-Oct-2-enoyl-[acp] => Octanoyl-[acp]. Octanoyl-[acp] + NAD+ <=> trans-Oct-2-enoyl-[acp] + NADH + H+ (R04958, EC 1.3.1.9). Catalysed by enoyl-[acyl-carrier protein] reductase I: Aeqsu_3227; enoyl-[acyl-carrier protein] reductase II: Aeqsu_0051. Alternatively: Octanoyl-[acp] + NADP+ <=> trans-Oct-2-enoyl-[acp] + NADPH + H+ (R04959, EC 1.3.1.10, 1.3.1.104). Catalysed by enoyl-[acyl-carrier protein] reductase I: Aeqsu_3227; enoyl-[acyl-carrier protein] reductase III: Aeqsu_2711.
13. Octanoyl-[acp] + Malonyl-[acyl-carrier protein] => 3-Oxodecanoyl-[acp]. Octanoyl-[acp] + Malonyl-[acyl-carrier protein] <=> 3-Oxodecanoyl-[acp] + CO2 + Acyl-carrier protein (R04960, EC 2.3.1.179, 2.3.1.41). Catalysed by 3-oxoacyl-[acyl-carrier-protein] synthase I: Aeqsu_0924, Aeqsu_0936, Aeqsu_2709; 3-oxoacyl-[acyl-carrier-protein] synthase II: Aeqsu_0920, Aeqsu_1078.
14. 3-Oxodecanoyl-[acp] => (3R)-3-Hydroxydecanoyl-[acyl-carrier protein]. (3R)-3-Hydroxydecanoyl-[acyl-carrier protein] + NADP+ <=> 3-Oxodecanoyl-[acp] + NADPH (R04534, EC 1.1.1.100). Catalysed by 3-oxoacyl-[acyl-carrier protein] reductase: Aeqsu_0033, Aeqsu_0474, Aeqsu_0937, Aeqsu_2655.
15. (3R)-3-Hydroxydecanoyl-[acyl-carrier protein] => trans-Dec-2-enoyl-[acp]. (3R)-3-Hydroxydecanoyl-[acyl-carrier protein] <=> trans-Dec-2-enoyl-[acp] + H2O (R04535, EC 4.2.1.59). Catalysed by 3-hydroxyacyl-[acyl-carrier-protein] dehydratase: Aeqsu_0915, Aeqsu_0931, Aeqsu_2710; UDP-3-O-[3-hydroxymyristoyl] N-acetylglucosamine deacetylase / 3-hydroxyacyl-[acyl-carrier-protein] dehydratase: Aeqsu_2649.
16. trans-Dec-2-enoyl-[acp] => Decanoyl-[acp]. Decanoyl-[acp] + NAD+ <=> trans-Dec-2-enoyl-[acp] + NADH + H+ (R04961, EC 1.3.1.9). Catalysed by enoyl-[acyl-carrier protein] reductase I: Aeqsu_3227; enoyl-[acyl-carrier protein] reductase II: Aeqsu_0051. Alternatively: Decanoyl-[acp] + NADP+ <=> trans-Dec-2-enoyl-[acp] + NADPH + H+ (R04962, EC 1.3.1.10, 1.3.1.104). Catalysed by enoyl-[acyl-carrier protein] reductase I: Aeqsu_3227; enoyl-[acyl-carrier protein] reductase III: Aeqsu_2711.
17. Decanoyl-[acp] + Malonyl-[acyl-carrier protein] => 3-Oxododecanoyl-[acp]. Decanoyl-[acp] + Malonyl-[acyl-carrier protein] <=> 3-Oxododecanoyl-[acp] + CO2 + Acyl-carrier protein (R04963, EC 2.3.1.179, 2.3.1.41). Catalysed by 3-oxoacyl-[acyl-carrier-protein] synthase I: Aeqsu_0924, Aeqsu_0936, Aeqsu_2709; 3-oxoacyl-[acyl-carrier-protein] synthase II: Aeqsu_0920, Aeqsu_1078.
18. 3-Oxododecanoyl-[acp] => (3R)-3-Hydroxydodecanoyl-[acyl-carrier protein]. (3R)-3-Hydroxydodecanoyl-[acyl-carrier protein] + NADP+ <=> 3-Oxododecanoyl-[acp] + NADPH + H+ (R04964, EC 1.1.1.100). Catalysed by 3-oxoacyl-[acyl-carrier protein] reductase: Aeqsu_0033, Aeqsu_0474, Aeqsu_0937, Aeqsu_2655.
19. (3R)-3-Hydroxydodecanoyl-[acyl-carrier protein] => trans-Dodec-2-enoyl-[acp]. (3R)-3-Hydroxydodecanoyl-[acyl-carrier protein] <=> trans-Dodec-2-enoyl-[acp] + H2O (R04965, EC 4.2.1.59). Catalysed by 3-hydroxyacyl-[acyl-carrier-protein] dehydratase: Aeqsu_0915, Aeqsu_0931, Aeqsu_2710; UDP-3-O-[3-hydroxymyristoyl] N-acetylglucosamine deacetylase / 3-hydroxyacyl-[acyl-carrier-protein] dehydratase: Aeqsu_2649.
20. trans-Dodec-2-enoyl-[acp] => Dodecanoyl-[acyl-carrier protein]. Dodecanoyl-[acyl-carrier protein] + NAD+ <=> trans-Dodec-2-enoyl-[acp] + NADH + H+ (R04724, EC 1.3.1.9). Catalysed by enoyl-[acyl-carrier protein] reductase I: Aeqsu_3227; enoyl-[acyl-carrier protein] reductase II: Aeqsu_0051. Alternatively: Dodecanoyl-[acyl-carrier protein] + NADP+ <=> trans-Dodec-2-enoyl-[acp] + NADPH + H+ (R04725, EC 1.3.1.10, 1.3.1.104). Catalysed by enoyl-[acyl-carrier protein] reductase I: Aeqsu_3227; enoyl-[acyl-carrier protein] reductase III: Aeqsu_2711.
21. Dodecanoyl-[acyl-carrier protein] + Malonyl-[acyl-carrier protein] => 3-Oxotetradecanoyl-[acp]. Dodecanoyl-[acyl-carrier protein] + Malonyl-[acyl-carrier protein] <=> 3-Oxotetradecanoyl-[acp] + CO2 + Acyl-carrier protein (R04726, EC 2.3.1.179, 2.3.1.41). Catalysed by 3-oxoacyl-[acyl-carrier-protein] synthase I: Aeqsu_0924, Aeqsu_0936, Aeqsu_2709; 3-oxoacyl-[acyl-carrier-protein] synthase II: Aeqsu_0920, Aeqsu_1078.
22. 3-Oxotetradecanoyl-[acp] => (3R)-3-Hydroxytetradecanoyl-[acyl-carrier protein]. (3R)-3-Hydroxytetradecanoyl-[acyl-carrier protein] + NADP+ <=> 3-Oxotetradecanoyl-[acp] + NADPH + H+ (R04566, EC 1.1.1.100). Catalysed by 3-oxoacyl-[acyl-carrier protein] reductase: Aeqsu_0033, Aeqsu_0474, Aeqsu_0937, Aeqsu_2655.
23. (3R)-3-Hydroxytetradecanoyl-[acyl-carrier protein] => trans-Tetradec-2-enoyl-[acp]. (3R)-3-Hydroxytetradecanoyl-[acyl-carrier protein] <=> trans-Tetradec-2-enoyl-[acp] + H2O (R04568, EC 4.2.1.59). Catalysed by 3-hydroxyacyl-[acyl-carrier-protein] dehydratase: Aeqsu_0915, Aeqsu_0931, Aeqsu_2710; UDP-3-O-[3-hydroxymyristoyl] N-acetylglucosamine deacetylase / 3-hydroxyacyl-[acyl-carrier-protein] dehydratase: Aeqsu_2649.
24. trans-Tetradec-2-enoyl-[acp] => Tetradecanoyl-[acp]. Tetradecanoyl-[acp] + NAD+ <=> trans-Tetradec-2-enoyl-[acp] + NADH + H+ (R04966, EC 1.3.1.9). Catalysed by enoyl-[acyl-carrier protein] reductase I: Aeqsu_3227; enoyl-[acyl-carrier protein] reductase II: Aeqsu_0051. Alternatively: Tetradecanoyl-[acp] + NADP+ <=> trans-Tetradec-2-enoyl-[acp] + NADPH + H+ (R04967, EC 1.3.1.10, 1.3.1.104). Catalysed by enoyl-[acyl-carrier protein] reductase I: Aeqsu_3227; enoyl-[acyl-carrier protein] reductase III: Aeqsu_2711.
25. Tetradecanoyl-[acp] + Malonyl-[acyl-carrier protein] => 3-Oxohexadecanoyl-[acp]. Tetradecanoyl-[acp] + Malonyl-[acyl-carrier protein] <=> 3-Oxohexadecanoyl-[acp] + CO2 + Acyl-carrier protein (R04968, EC 2.3.1.179, 2.3.1.41). Catalysed by 3-oxoacyl-[acyl-carrier-protein] synthase I: Aeqsu_0924, Aeqsu_0936, Aeqsu_2709; 3-oxoacyl-[acyl-carrier-protein] synthase II: Aeqsu_0920, Aeqsu_1078.
26. 3-Oxohexadecanoyl-[acp] => (3R)-3-Hydroxypalmitoyl-[acyl-carrier protein]. (3R)-3-Hydroxypalmitoyl-[acyl-carrier protein] + NADP+ <=> 3-Oxohexadecanoyl-[acp] + NADPH + H+ (R04543, EC 1.1.1.100). Catalysed by 3-oxoacyl-[acyl-carrier protein] reductase: Aeqsu_0033, Aeqsu_0474, Aeqsu_0937, Aeqsu_2655.
27. (3R)-3-Hydroxypalmitoyl-[acyl-carrier protein] => trans-Hexadec-2-enoyl-[acp]. (3R)-3-Hydroxypalmitoyl-[acyl-carrier protein] <=> trans-Hexadec-2-enoyl-[acp] + H2O (R04544, EC 4.2.1.59). Catalysed by 3-hydroxyacyl-[acyl-carrier-protein] dehydratase: Aeqsu_0915, Aeqsu_0931, Aeqsu_2710; UDP-3-O-[3-hydroxymyristoyl] N-acetylglucosamine deacetylase / 3-hydroxyacyl-[acyl-carrier-protein] dehydratase: Aeqsu_2649.
28. trans-Hexadec-2-enoyl-[acp] => Hexadecanoyl-[acp]. Hexadecanoyl-[acp] + NAD+ <=> trans-Hexadec-2-enoyl-[acp] + NADH + H+ (R04969, EC 1.3.1.9). Catalysed by enoyl-[acyl-carrier protein] reductase I: Aeqsu_3227; enoyl-[acyl-carrier protein] reductase II: Aeqsu_0051. Alternatively: Hexadecanoyl-[acp] + NADP+ <=> trans-Hexadec-2-enoyl-[acp] + NADPH + H+ (R04970, EC 1.3.1.10, 1.3.1.104). Catalysed by enoyl-[acyl-carrier protein] reductase I: Aeqsu_3227; enoyl-[acyl-carrier protein] reductase III: Aeqsu_2711.

## Reaction sequence 2 (genes listed for only part of it)
1. Acetyl-CoA => Malonyl-CoA. ATP + Acetyl-CoA + HCO3- <=> ADP + Orthophosphate + Malonyl-CoA (R00742, EC 6.4.1.2). Catalysed by acetyl-CoA carboxylase, biotin carboxylase subunit: Aeqsu_1127; acetyl-CoA carboxylase carboxyl transferase subunit alpha: Aeqsu_0282; acetyl-CoA carboxylase carboxyl transferase subunit beta: Aeqsu_0529; acetyl-CoA carboxylase biotin carboxyl carrier protein: Aeqsu_1128.
2. Malonyl-CoA => Malonyl-[acyl-carrier protein]. Malonyl-CoA + Acyl-carrier protein <=> CoA + Malonyl-[acyl-carrier protein] (R01626, EC 2.3.1.39). Catalysed by [acyl-carrier-protein] S-malonyltransferase: Aeqsu_0720.
3. From the substrate of step 1: Acetyl-CoA => Acetyl-[acyl-carrier protein]. Reaction R01624. No gene is listed for this step.
4. Acetyl-[acyl-carrier protein] + Malonyl-[acyl-carrier protein] => Acetoacetyl-[acp]. Reaction R04355 (Aeqsu_0924, Aeqsu_0936, Aeqsu_2709, Aeqsu_0920, Aeqsu_1078), as in step 1 of reaction sequence 1.
- Alternative to steps 3-4: Acetyl-CoA + Malonyl-[acyl-carrier protein] => Acetoacetyl-[acp]. Acetyl-CoA + Malonyl-[acyl-carrier protein] <=> Acetoacetyl-[acp] + CoA + CO2 (R10707, EC 2.3.1.180). Catalysed by 3-oxoacyl-[acyl-carrier-protein] synthase III: Aeqsu_0932, Aeqsu_1129, Aeqsu_1737, Aeqsu_2080.

## Further reactions
- (S)-3-Hydroxyhexadecanoyl-CoA <=> 3-Oxopalmitoyl-CoA. (S)-3-Hydroxyhexadecanoyl-CoA + NAD+ <=> 3-Oxopalmitoyl-CoA + NADH + H+ (R04737, EC 1.1.1.35). Catalysed by 3-hydroxyacyl-CoA dehydrogenase: Aeqsu_3031.
- 3-Oxopalmitoyl-CoA <=> Tetradecanoyl-CoA + Acetyl-CoA. Tetradecanoyl-CoA + Acetyl-CoA <=> CoA + 3-Oxopalmitoyl-CoA (R03991, EC 2.3.1.16). Catalysed by acetyl-CoA acyltransferase: Aeqsu_3032.
- (S)-3-Hydroxytetradecanoyl-CoA <=> 3-Oxotetradecanoyl-CoA. (S)-3-Hydroxytetradecanoyl-CoA + NAD+ <=> 3-Oxotetradecanoyl-CoA + NADH (R04739, EC 1.1.1.35). Catalysed by 3-hydroxyacyl-CoA dehydrogenase: Aeqsu_3031.
- 3-Oxotetradecanoyl-CoA <=> Lauroyl-CoA + Acetyl-CoA. Lauroyl-CoA + Acetyl-CoA <=> CoA + 3-Oxotetradecanoyl-CoA (R03858, EC 2.3.1.16). Catalysed by acetyl-CoA acyltransferase: Aeqsu_3032.
- (S)-3-Hydroxydodecanoyl-CoA <=> 3-Oxododecanoyl-CoA. (S)-3-Hydroxydodecanoyl-CoA + NAD+ <=> 3-Oxododecanoyl-CoA + NADH + H+ (R04741, EC 1.1.1.35). Catalysed by 3-hydroxyacyl-CoA dehydrogenase: Aeqsu_3031.
- 3-Oxododecanoyl-CoA <=> Decanoyl-CoA + Acetyl-CoA. Decanoyl-CoA + Acetyl-CoA <=> CoA + 3-Oxododecanoyl-CoA (R04742, EC 2.3.1.16). Catalysed by acetyl-CoA acyltransferase: Aeqsu_3032.
- (S)-Hydroxydecanoyl-CoA <=> 3-Oxodecanoyl-CoA. (S)-Hydroxydecanoyl-CoA + NAD+ <=> 3-Oxodecanoyl-CoA + NADH + H+ (R04743, EC 1.1.1.35). Catalysed by 3-hydroxyacyl-CoA dehydrogenase: Aeqsu_3031.
- 3-Oxodecanoyl-CoA <=> Octanoyl-CoA + Acetyl-CoA. Octanoyl-CoA + Acetyl-CoA <=> CoA + 3-Oxodecanoyl-CoA (R03778, EC 2.3.1.16). Catalysed by acetyl-CoA acyltransferase: Aeqsu_3032.
- (S)-3-Hydroxyoctanoyl-CoA <=> 3-Oxooctanoyl-CoA. (S)-3-Hydroxyoctanoyl-CoA + NAD+ <=> 3-Oxooctanoyl-CoA + NADH + H+ (R04745, EC 1.1.1.35). Catalysed by 3-hydroxyacyl-CoA dehydrogenase: Aeqsu_3031.
- 3-Oxooctanoyl-CoA <=> Hexanoyl-CoA + Acetyl-CoA. Hexanoyl-CoA + Acetyl-CoA <=> CoA + 3-Oxooctanoyl-CoA (R04747, EC 2.3.1.16). Catalysed by acetyl-CoA acyltransferase: Aeqsu_3032.
- (S)-Hydroxyhexanoyl-CoA <=> 3-Oxohexanoyl-CoA. (S)-Hydroxyhexanoyl-CoA + NAD+ <=> 3-Oxohexanoyl-CoA + NADH + H+ (R04748, EC 1.1.1.35). Catalysed by 3-hydroxyacyl-CoA dehydrogenase: Aeqsu_3031.
- 3-Oxohexanoyl-CoA <=> Butanoyl-CoA + Acetyl-CoA. Acetyl-CoA + Butanoyl-CoA <=> CoA + 3-Oxohexanoyl-CoA (R01177, EC 2.3.1.16, 2.3.1.9). Catalysed by acetyl-CoA C-acetyltransferase: Aeqsu_2837; acetyl-CoA acyltransferase: Aeqsu_3032.
- (S)-3-Hydroxybutanoyl-CoA <=> Acetoacetyl-CoA. (S)-3-Hydroxybutanoyl-CoA + NAD+ <=> Acetoacetyl-CoA + NADH + H+ (R01975, EC 1.1.1.35). Catalysed by 3-hydroxyacyl-CoA dehydrogenase: Aeqsu_3031.
- Acetoacetyl-CoA <=> Acetyl-CoA. 2 Acetyl-CoA <=> CoA + Acetoacetyl-CoA (R00238, EC 2.3.1.16, 2.3.1.9). Catalysed by acetyl-CoA C-acetyltransferase: Aeqsu_2837; acetyl-CoA acyltransferase: Aeqsu_3032.
- Hexadecanoic acid => Palmitoyl-CoA. ATP + Hexadecanoic acid + CoA <=> AMP + Palmitoyl-CoA + Diphosphate (R01280, EC 6.2.1.3). Catalysed by long-chain-fatty-acid---CoA ligase: Aeqsu_3023.
- Hexadecanoyl-[acp] => 3-Oxostearoyl-[acp]. Hexadecanoyl-[acp] + Malonyl-[acyl-carrier protein] <=> 3-Oxostearoyl-[acp] + Acyl-carrier protein + CO2 (R07762, EC 2.3.1.179, 2.3.1.41). Catalysed by 3-oxoacyl-[acyl-carrier-protein] synthase I: Aeqsu_0924, Aeqsu_0936, Aeqsu_2709; 3-oxoacyl-[acyl-carrier-protein] synthase II: Aeqsu_0920, Aeqsu_1078.
- 3-Oxostearoyl-[acp] => (3R)-3-Hydroxyoctadecanoyl-[acyl-carrier protein]. 3-Oxostearoyl-[acp] + NADPH + H+ <=> (3R)-3-Hydroxyoctadecanoyl-[acyl-carrier protein] + NADP+ (R07763, EC 1.1.1.100). Catalysed by 3-oxoacyl-[acyl-carrier protein] reductase: Aeqsu_0033, Aeqsu_0474, Aeqsu_0937, Aeqsu_2655.
- (3R)-3-Hydroxyoctadecanoyl-[acyl-carrier protein] => (2E)-Octadecenoyl-[acp]. (3R)-3-Hydroxyoctadecanoyl-[acyl-carrier protein] <=> (2E)-Octadecenoyl-[acp] + H2O (R07764, EC 2.3.1.-, 4.2.1.-). Catalysed by 3-hydroxyacyl-[acyl-carrier-protein] dehydratase: Aeqsu_0915, Aeqsu_0931, Aeqsu_2710.
- (2E)-Octadecenoyl-[acp] => Octadecanoyl-[acyl-carrier protein]. (2E)-Octadecenoyl-[acp] + NADH + H+ <=> Octadecanoyl-[acyl-carrier protein] + NAD+ (R07765, EC 1.3.1.9). Catalysed by enoyl-[acyl-carrier protein] reductase I: Aeqsu_3227; enoyl-[acyl-carrier protein] reductase II: Aeqsu_0051.
- Links Octadecanoyl-[acyl-carrier protein] and Oleoyl-[acyl-carrier protein]. Octadecanoyl-[acyl-carrier protein] + 2 Reduced ferredoxin + Oxygen + 2 H+ <=> Oleoyl-[acyl-carrier protein] + 2 Oxidized ferredoxin + 2 H2O (R03370, EC 1.14.19.2). Catalysed by acyl-[acyl-carrier protein] desaturase: Aeqsu_1101.
- Links Stearoyl-CoA and Oleoyl-CoA. Stearoyl-CoA + 2 Ferrocytochrome b5 + Oxygen + 2 H+ <=> Oleoyl-CoA + 2 Ferricytochrome b5 + 2 H2O (R02222, EC 1.14.19.1). Catalysed by stearoyl-CoA desaturase (Delta-9 desaturase): Aeqsu_2596.

This pathway is Fatty acid metabolism - Aequorivita sublithincola.
KEGG pathway asl01212
Class: Pathway map

## Modules complete in this genome
- beta-Oxidation, acyl-CoA synthesis (M00086)
- Fatty acid biosynthesis, initiation (M00082)
- Fatty acid biosynthesis, elongation (M00083)
